KBase model GCF_000164695.2: Oxidative Phosphorylation
Organism: Rothia dentocariosa ATCC 17931
9 reactions and 16 genes.
The model file names no subsystems; reactions are grouped by the subsystem or pathway that their identifiers have in BiGG, VMH, KEGG or MetaCyc, so a group may be only a fragment of its pathway.

- 2 H+ [cytosol] + H2 [cytosol] + Ubiquinone-8 [cytosol] → 2 H+ [extracellular space] + Ubiquinol-8 [cytosol]. hydrogenase (ubiquinone-8: 2 protons) (EC 1.18.99.1), encoded by HMPREF0733_RS08335.
- FADH2 + Ubiquinone-8 → FAD + H+ + Ubiquinol-8 in the cytosol. succinate dehyrdogenase, encoded by (sdhA and HMPREF0733_RS06460) or sdhC or HMPREF0733_RS06450.
- NADH + H+ + 2-Demethylmenaquinone 8 → NAD + 2-Demethylmenaquinol 8 in the cytosol. quinone reductase (EC 1.6.5.2, 1.6.5.3), encoded by HMPREF0733_RS06505.
- L-Lactate + Ubiquinone-8 → Pyruvate + Ubiquinol-8 in the cytosol. lactate oxidation (EC 1.1.2.3), encoded by HMPREF0733_RS06120 and HMPREF0733_RS09165.
- 2 H+ [cytosol] + Nitrate [cytosol] + Ubiquinol-8 [cytosol] → H2O [cytosol] + 2 H+ [extracellular space] + Nitrite [cytosol] + Ubiquinone-8 [cytosol]. Nitrate reductase (Ubiquinol-8) (EC 1.7.99.4), encoded by narJ and narI and narH and HMPREF0733_RS01525.
- 2 H+ [cytosol] + Nitrate [cytosol] + Menaquinol 8 [cytosol] ⇌ H2O [cytosol] + 2 H+ [extracellular space] + Nitrite [cytosol] + Menaquinone 8 [cytosol]. Nitrate reductase (Menaquinol-8), encoded by nirB or (narJ and narH and narI and HMPREF0733_RS01525).
- NADH + H+ + Menaquinone 8 → NAD + Menaquinol 8 in the cytosol. NADH dehydrogenase (menaquinone-8 & 0 protons) (EC 1.6.5.3), encoded by HMPREF0733_RS06505.
- 0.5 O2 [cytosol] + 2 H+ [cytosol] + Menaquinol 8 [cytosol] → H2O [cytosol] + 2 H+ [extracellular space] + Menaquinone 8 [cytosol]. cytochrome oxidase bd (menaquinol-8: 2 protons), encoded by qcrB or HMPREF0733_RS08335 or qcrA or cydB or sdhC.
- L-Lactate + Menaquinone 8 → Pyruvate + Menaquinol 8 in the cytosol. L-Lactate dehydrogenase (menaquinone) (EC 1.1.2.3), encoded by HMPREF0733_RS09165 and HMPREF0733_RS06120.

Genes: HMPREF0733_RS08335, sdhA, HMPREF0733_RS06460, sdhC, HMPREF0733_RS06450, HMPREF0733_RS06505, HMPREF0733_RS06120, HMPREF0733_RS09165, nirB, narJ, narH, narI, HMPREF0733_RS01525, qcrB, qcrA, cydB